Lahtvee2016 - Automatically generated model for S. cerevisiae - ref2 (BioModels MODEL1511100020): Riboflavin metabolism
Organism: Saccharomyces cerevisiae
3 reactions.

reaction | equation | compartment | EC | gene rule | PMID
Riboflavin kinase | ATP + riboflavin -> ADP + FMN | cytosol | 2.7.1.26 | - | -
Acid phosphatase PHO11 | FMN + H2O -> riboflavin + phosphate | cytosol | 3.1.3.2 | - | -
FAD synthetase | ATP + FMN -> diphosphate + FAD | cytosol | 2.7.7.2 | - | -